Exchange and demand reactions in an organism or community that the file does not name
Subsystem of 147 (SBRG/bigg_models), a genome-scale metabolic model of an organism or community that the file does not name. It holds 343 reactions.

Boundary reactions, extracellular, leaves the system: dCMP; Deoxycytidine; Dodecanoate (n-C12:0); dGMP; Deoxyguanosine; Dihydroxyacetone; dIMP; Deoxyinosine; Dimethyl sulfide; Dimethyl sulfoxide; Dopamine; Hexadecenoate (n-C16:1); Hg2+; 3,4-Dihydroxyphenylacetaldehyde; 3'-AMP; 3'-cmp; 3'-GMP; 3-hydroxycinnamic acid; 3-Hydroxypropanoate; (R)-Propane-1,2-diol; (S)-Propane-1,2-diol; 1,4-alpha-D-glucan; 1,5-Diaminopentane; 2',3'-Cyclic AMP; 2',3'-Cyclic CMP; 2',3'-Cyclic GMP; 2',3'-Cyclic UMP; 2,3-diaminopropionate; meso-2,6-Diaminoheptanedioate; 2-Dehydro-3-deoxy-D-gluconate; Decanoate (n-C10:0); 3-(3-hydroxy-phenyl)propionate; 3'-UMP; 4-Aminobutanoate; 4-Hydroxyphenylacetaldehyde; 5-Dehydro-D-gluconate; 5-Methylthio-D-ribose; L-alanine-D-glutamate; L-alanine-D-glutamate-meso-2,6-diaminoheptanedioate; L-alanine-D-glutamate-meso-2,6-diaminoheptanedioate-D-alanine; L-alanine-L-glutamate; Acetate; Acetoacetate; Acetaldehyde; N-Acetyl-D-galactosamine; N-Acetyl-D-galactosamine 1-phosphate; N-Acetyl-D-glucosamine; N-Acetyl-D-glucosamine 1-phosphate; N-Acetyl-D-mannosamine; N-Acetylmuramate; N-Acetylneuraminate; 4-Amino-4-deoxy-L-arabinose modified core oligosaccharide lipid A; O-Acetyl-L-serine; Adenine; Adenosine; Adenosylcobalamin; silver; Agmatine; 2-Oxoglutarate; beta-Alanine; D-Alanine; L-Alanine; D-Alanyl-D-alanine; D-Allose; Allantoin; AMP; N-Acetyl-D-glucosamine(anhydrous)N-Acetylmuramic acid; L-Arabinose; Arbutin; aerobactin minus Fe3; Aerobactin; L-Arginine; L-Ascorbate; L-Asparagine; arsenite; L-Aspartate; Biotin; Butyrate (n-C4:0); butanesulfonate; Cobinamide; Cob(I)alamin; Cadmium; Cys-Gly; Choline; N,N'-diacetylchitobiose; Citrate; Chloramphenicol; CMP; core oligosaccharide lipid A; core oligosaccharide lipid A diphosphate; coprogen; coprogen unloaded (no Fe(III)); L-Carnitine; D-Carnitine; Cytosine; Cu+; Hydrogen cyanide; Cyanate; D-Cysteine; L-Cysteine; Cytidine; Deoxyadenosine; dAMP; doxorubicin; dTMP; dUMP; Deoxyuridine; (enterobacterial common antigen)x4 core oligosaccharide lipid A; phosphoethanolamine KDO(2)-lipid (A); Enterochelin; Ethanolamine; ethanesulfonate; Ethanol; D-Fructose 6-phosphate; Formaldehyde; Fe(III)dicitrate; ferric 2,3-dihydroxybenzoylserine; Fe(III)hydroxamate; Fe(III)hydoxamate, unloaded; Ferrichrome; Ferrichrome minus Fe(III); Fe-enterobactin; ferroxamine; ferroxamine minus Fe(3); Formate; D-Fructose; fructoselysine; D-Fructuronate; L-Fucose; Fumarate; fusidic acid; D-Glucose 1-phosphate; sn-Glycero-3-phosphocholine; sn-Glycero-3-phosphoethanolamine; Glycerophosphoglycerol; sn-Glycero-3-phospho-1-inositol; Glycerophosphoserine; D-Glucose 6-phosphate; D-Galactose; beta D-Galactose; alpha-D-Galactose 1-phosphate; D-Galactarate; D-Galactonate; L-Galactonate; Galactitol; D-Galacturonate; D-Glucosamine; D-Glucosamine 6-phosphate; gamma-butyrobetaine; GDP.
Boundary reactions, extracellular, leaves the system: D-Gluconate; D-Glucarate; D-Glucuronate; D-Glucuronate 1-phosphate; L-Glutamine; L-Glutamate; Glycine; D-Glyceraldehyde; Glycine betaine; Glycerol; (R)-Glycerate; Glycerol 2-phosphate; Glycerol 3-phosphate; Glycolate; GMP; Guanosine; Oxidized glutathione; Reduced glutathione; GTP; Guanine; H2; Hydrogen peroxide; Hydrogen sulfide; hepta-acylated core oligosaccharide lipid A (E. coli); hepta-acylated KDO(2)-lipid (A); Hexadecanoate (n-C16:0); L-Histidine; L-Homoserine; Hexanoate (n-C6:0); Hypoxanthine; L-Idonate; L-Isoleucine; IMP; Indole; myo-Inositol; Inosine; Isethionic acid; KDO(2)-lipid IV(A); D-Lactate; L-Lactate; Lactose; L-Leucine; KDO(2)-lipid (A); cold adapted KDO(2)-lipid (A); Lipoate; L-Lysine; L-Lyxose; D-Malate; L-Malate; Maltose; Maltohexaose; Maltopentaose; Maltotriose; Maltotetraose; D-Mannose; D-Mannose 6-phosphate; 2(alpha-D-Mannosyl)-D-glycerate; Melibiose; Methanol; D-Methionine; L-Methionine; L-methionine-R-sulfoxide; L-Methionine Sulfoxide; minocycline; myo-Inositol hexakisphosphate; S-Methyl-L-methionine; D-Mannitol; methanesulfonate; Nitrous oxide; Nicotinate; NMN; Nitric oxide; Nitrite; Nitrate; novobiocin; (O16 antigen)x4 core oligosaccharide lipid A; Superoxide anion; octadecanoate (n-C18:0); octadecenoate (n-C18:1); octanoate (n-C8:0); Ornithine; Orotate; Phenylacetaldehyde; Phenethylamine; L-Phenylalanine; Protoheme; (R)-Pantothenate; Propionate (n-C3:0); Propanal; Phenylpropanoate; Phosphonate; L-Proline; L-Prolinylglycine; psicoselysine; O-Phospho-L-serine; Putrescine; Pyridoxamine; Pyridoxal; Pyridoxine; Pyruvate; Quinate; alpha-D-Ribose 5-phosphate; rifampin; D-Ribose; L-Rhamnose; D-Sorbitol; D-Serine; L-Serine; Shikimate; sulfur dioxide; Sulfite; Spermidine; Succinate; Sucrose; sulfoacetate; D-tartrate; L-tartrate; Taurine; Thiocyanate; Thiamin; L-Threonine; L-Threonine O-3-phosphate; Thymine; Thymidine; trimethylamine; Trimethylamine N-oxide; Trehalose; L-Tryptophan; Thiosulfate; tetradecanoate (n-C14:0); tetradecenoate (n-C14:1); tetracycline; Tyramine; L-Tyrosine; Phosphotyrosine; UDP-N-acetyl-D-glucosamine; UDP-N-acetyl-D-galactosamine; UDPglucose; UDPgalactose; UDP-D-glucuronate; UMP; Uracil; Urea; Uridine; L-Valine; Xanthine; Xanthosine 5'-phosphate; Xanthosine; D-Xylose; L-Xylulose.
Boundary reactions, extracellular, leaves the system: 3 Hydroxyphenylacetic acid; 4 Hydroxyphenylacetic acid; 3 Nitrotyramine; 6 Aminopenicillanic acid; Penicillin G; Phenylacetic acid; Salicin; D Galactosamine; Raffinose; O6 antigen x4 core oligosaccharide lipid A; D-Arabinose; 4-Hydroxyphenylacetate.
Boundary reactions, cytosol, leaves the system: p-Cresol; 5'-deoxyribose; Aminoacetaldehyde; S-Adenosyl-4-methylthio-2-oxobutanoate; (2R,4S)-2-methyl-2,3,3,4-tetrahydroxytetrahydrofuran; Oxamate.
Boundary reactions, extracellular, both ways: Calcium; Chloride; CO2; Co2+; Cu2+; Fe2+; Fe3+; D-Glucose; H+; H2O; potassium; magnesium; Mn2+; Molybdate; Sodium; Ammonium; nickel; O2; Phosphate; Selenate; selenite; Sulfate; tungstate; Zinc.
Boundary reactions, periplasm, leaves the system: 2 3 2'3' Tetrakis beta hydroxymyristoyl D glucosaminyl 1 6 beta D glucosamine 1 4' bisphosphate.